Transport, Outer Membrane Porin in an organism or community that the file does not name
Subsystem of SRR9221926.asm1 (Gibbons-Lab/2021_microbiome_course_data), a genome-scale metabolic model of an organism or community that the file does not name. It holds 93 reactions and 2 genes.
The model file names no subsystems; reactions are grouped by the subsystem or pathway that their identifiers have in BiGG, VMH, KEGG or MetaCyc, so a group may be only a fragment of its pathway.

1. D Glycerate 2 phosphate transport via diffusion extracellular to periplasm (2PGtex)
   D-Glycerate 2-phosphate [extracellular space] ⇌ D-Glycerate 2-phosphate [periplasm]
   MetaNetX MNXR94826

2. 3AMP transport via diffusion (extracellular to periplasm) (3AMPtex)
   3 AMP [extracellular space] ⇌ 3 AMP [periplasm]
   MetaNetX MNXR94857

3. 3CMP transport via diffusion (extracellular to periplasm) (3CMPtex)
   3 CMP [extracellular space] ⇌ 3 CMP [periplasm]
   MetaNetX MNXR94861

4. 3 Phospho D glycerate transport via diffusion extracellular to periplasm (3PGtex)
   3-Phospho-D-glycerate [extracellular space] ⇌ 3-Phospho-D-glycerate [periplasm]
   MetaNetX MNXR94974

5. N-Acetyl-D-glucosamine transport via diffusion (extracellular to periplasm) (ACGAtex)
   N-Acetyl-D-glucosamine [extracellular space] ⇌ N-Acetyl-D-glucosamine [periplasm]
   MetaNetX MNXR95252

6. Acetate transport via diffusion (extracellular to periplasm) (ACtex)
   Acetate [extracellular space] ⇌ Acetate [periplasm]
   Rhea 27814, 27815; MetaNetX MNXR95431

7. Adenine transport via diffusion (extracellular to periplasm) (ADEtex)
   Adenine [extracellular space] ⇌ Adenine [periplasm]
   MetaNetX MNXR95445

8. Allose transport via diffusion (extracellular to periplasm) (ALLtex)
   D-Allose [extracellular space] ⇌ D-Allose [periplasm]
   MetaNetX MNXR95776

9. GlcNAc-anhMurNAc transport via diffusion (extracellular to periplasm) (ANHGMtex)
   N-Acetyl-D-glucosamine(anhydrous)N-Acetylmuramic acid [extracellular space] ⇌ N-Acetyl-D-glucosamine(anhydrous)N-Acetylmuramic acid [periplasm]
   MetaNetX MNXR95839

10. L-arabinose transport via diffusion (extracellular to periplasm) (ARBtex)
   L-Arabinose [extracellular space] ⇌ L-Arabinose [periplasm]
   MetaNetX MNXR95913

11. L-arginine transport via diffusion (extracellular to periplasm) (ARGtex)
   L-Arginine [extracellular space] ⇌ L-Arginine [periplasm]
   Rhea 32143, 32144; MetaNetX MNXR95951

12. L-asparagine transport via diffusion (extracellular to periplasm) (ASNtex)
   L-Asparagine [extracellular space] ⇌ L-Asparagine [periplasm]
   MetaNetX MNXR96069

13. Beta-alanine transport via diffusion (extracellular to periplasm) (BALAtex)
   Beta-Alanine [extracellular space] ⇌ Beta-Alanine [periplasm]
   MetaNetX MNXR95682

14. Cadmium (Cd+2) transport via diffusion (extracellular to periplasm) (CD2tex)
   Cadmium [extracellular space] ⇌ Cadmium [periplasm]
   Rhea 28707, 28708; MetaNetX MNXR96499

15. Choline transport via diffusion (extracellular to periplasm) (CHLtex)
   Choline [extracellular space] ⇌ Choline [periplasm]
   Rhea 32751, 32752; MetaNetX MNXR96693

16. Chitobiose transport via diffusion (extracellular to periplasm) (CHTBStex)
   N,N'-diacetylchitobiose [extracellular space] ⇌ N,N'-diacetylchitobiose [periplasm]
   MetaNetX MNXR138171

17. Citrate transport via diffusion (extracellular to periplasm) (CITtex)
   Citrate [extracellular space] ⇌ Citrate [periplasm]
   Rhea 33183, 33184; MetaNetX MNXR96756

18. Chloramphenicol transport via diffusion (extracellular to periplasm) (CMtex)
   Chloramphenicol [extracellular space] ⇌ Chloramphenicol [periplasm]
   Rhea 35287, 35288; MetaNetX MNXR96808

19. CO2 transport via diffusion (extracellular to periplasm) (CO2tex)
   CO2 [extracellular space] ⇌ CO2 [periplasm]
   Genes: none (spontaneous)
   MetaNetX MNXR96810

20. L-carnitine transport via diffusion (extracellular to periplasm) (CRNtex)
   L-Carnitine [extracellular space] ⇌ L-Carnitine [periplasm]
   Rhea 34959, 34960; MetaNetX MNXR96906

21. Cyanide transport via diffusion (extracellular to periplasm) (CYANtex)
   Hydrogen cyanide [extracellular space] ⇌ Hydrogen cyanide [periplasm]
   MetaNetX MNXR96957

22. 1,5-Diaminopentane transport via diffusion (extracellular to periplasm) (DAPtex)
   1,5-Diaminopentane [extracellular space] ⇌ 1,5-Diaminopentane [periplasm]
   MetaNetX MNXR97147

23. Dimethyl sulfoxide transport via diffusion (extracellular to periplasm) (DMSOtex)
   Dimethyl sulfoxide [extracellular space] ⇌ Dimethyl sulfoxide [periplasm]
   Rhea 29699, 29700; MetaNetX MNXR97533

24. Dimethyl sulfide transport via diffusion (extracellular to periplasm) (DMStex)
   Dimethyl sulfide [extracellular space] ⇌ Dimethyl sulfide [periplasm]
   MetaNetX MNXR97534

25. Doxorubicin transport via diffusion (extracellular to periplasm) (DOXRBCNtex)
   Doxorubicin [extracellular space] ⇌ Doxorubicin [periplasm]
   Rhea 35079, 35080; MetaNetX MNXR97760

26. D-serine transport via diffusion (extracellular to periplasm) (DSERtex)
   D-Serine [extracellular space] ⇌ D-Serine [periplasm]
   Rhea 29455, 29456; MetaNetX MNXR97799

27. D-lactate transport via diffusion (extracellular to periplasm) (D_LACtex)
   D-Lactate [extracellular space] ⇌ D-Lactate [periplasm]
   MetaNetX MNXR97840

28. Fructose 6-phosphate transport via diffusion (extracellular to periplasm) (F6Ptex)
   D-Fructose 6-phosphate [extracellular space] ⇌ D-Fructose 6-phosphate [periplasm]
   MetaNetX MNXR99076

29. Iron (II) transport via diffusion (extracellular to periplasm) (FE2tex)
   Fe2+ [extracellular space] ⇌ Fe2+ [periplasm]
   Genes: k141_623_32
   Rhea 28486, 28487; MetaNetX MNXR99505

30. D-fructose transport via diffusion (extracellular to periplasm) (FRUtex)
   D-Fructose [extracellular space] ⇌ D-Fructose [periplasm]
   MetaNetX MNXR99663

31. Fusidic acid transport via diffusion (extracellular to periplasm) (FUSAtex)
   Fusidic acid [extracellular space] ⇌ Fusidic acid [periplasm]
   Rhea 35103, 35104; MetaNetX MNXR99717

32. Glucose 6-phosphate transport via diffusion (extracellular to periplasm) (G6Ptex)
   D-Glucose 6-phosphate [extracellular space] ⇌ D-Glucose 6-phosphate [periplasm]
   MetaNetX MNXR99915

33. D-galactarte transport via diffusion (extracellular to periplasm) (GALCTtex)
   D-Galactarate [extracellular space] ⇌ D-Galactarate [periplasm]
   Rhea 28478, 28479; MetaNetX MNXR99963

34. D-galactose transport via diffusion (extracellular to periplasm) (GALtex)
   D-Galactose [extracellular space] ⇌ D-Galactose [periplasm]
   Rhea 34915, 34916; MetaNetX MNXR100025

35. D-glucosamine 6-phosphate transport via diffusion (extracellular to periplasm) (GAMAN6Ptex)
   D-Glucosamine 6-phosphate [extracellular space] ⇌ D-Glucosamine 6-phosphate [periplasm]
   MetaNetX MNXR100031

36. D-glucarate transport via diffusion (extracellular to periplasm) (GLCRtex)
   D-Glucarate [extracellular space] ⇌ D-Glucarate [periplasm]
   Rhea 28474, 28475; MetaNetX MNXR100222

37. Glucose transport via diffusion (extracellular to periplasm) (GLCtex)
   D-Glucose [extracellular space] ⇌ D-Glucose [periplasm]
   MetaNetX MNXR100188

38. L-glutamine transport via diffusion (extracellular to periplasm) (GLNtex)
   L-Glutamine [extracellular space] ⇌ L-Glutamine [periplasm]
   MetaNetX MNXR100259

39. L-glutamate transport via diffusion (extracellular to periplasm) (GLUtex)
   L-Glutamate [extracellular space] ⇌ L-Glutamate [periplasm]
   MetaNetX MNXR100301

40. Glycine betaine transport via diffusion (extracellular to periplasm) (GLYBtex)
   Glycine betaine [extracellular space] ⇌ Glycine betaine [periplasm]
   Rhea 28943, 28944; MetaNetX MNXR100317

41. Glycolate transport via diffusion (extracellular to periplasm) (GLYCLTtex)
   Glycolate [extracellular space] ⇌ Glycolate [periplasm]
   Rhea 29447, 29448; MetaNetX MNXR100333

42. Hydrogen peroxide transport via diffusion (external) (H2O2tex)
   Hydrogen peroxide [extracellular space] ⇌ Hydrogen peroxide [periplasm]
   Genes: none (spontaneous)
   MetaNetX MNXR98640

43. H2O transport via diffusion (extracellular to periplasm) (H2Otex)
   H2O [extracellular space] ⇌ H2O [periplasm]
   Genes: none (spontaneous)
   Rhea 29667, 29668; MetaNetX MNXR98641

44. H2s transport via diffusion (extracellular to periplasm) (H2Stex)
   Hydrogen sulfide [extracellular space] ⇌ Hydrogen sulfide [periplasm]
   MetaNetX MNXR100494

45. Hydrogen transport via diffusion (extracellular to periplasm) (H2tex)
   Hydrogen [extracellular space] ⇌ Hydrogen [periplasm]
   Genes: k141_623_584
   MetaNetX MNXR100495

46. L-histidine transport via diffusion (extracellular to periplasm) (HIStex)
   L-Histidine [extracellular space] ⇌ L-Histidine [periplasm]
   MetaNetX MNXR100649

47. Hexanoate transport via diffusion (extracellular to periplasm) (HXAtex)
   Hexanoate (n-C6:0) [extracellular space] ⇌ Hexanoate (n-C6:0) [periplasm]
   MetaNetX MNXR100750

48. L-isoleucine transport via diffusion (extracellular to periplasm) (ILEtex)
   L-Isoleucine [extracellular space] ⇌ L-Isoleucine [periplasm]
   MetaNetX MNXR100824

49. Indole transport via diffusion (extracellular to periplasm) (INDOLEtex)
   Indole [extracellular space] ⇌ Indole [periplasm]
   MetaNetX MNXR100836

50. L-alanyl-L-glutamate transport via diffusion (extracellular to periplasm) (LALALGLUtex)
   L-alanine-L-glutamate [extracellular space] ⇌ L-alanine-L-glutamate [periplasm]
   Rhea 35135, 35136; MetaNetX MNXR101005

51. L-lactate transport via diffusion (extracellular to periplasm) (L_LACtex)
   L-Lactate [extracellular space] ⇌ L-Lactate [periplasm]
   Rhea 34987, 34988; MetaNetX MNXR100999

52. D-Malate transport via diffusion (extracellular to periplasm) (MALDtex)
   D-Malate [extracellular space] ⇌ D-Malate [periplasm]
   MetaNetX MNXR101341

53. Mannose 6-phosphate transport via diffusion (extracellular to periplasm) (MAN6Ptex)
   D-Mannose 6-phosphate [extracellular space] ⇌ D-Mannose 6-phosphate [periplasm]
   MetaNetX MNXR101385

54. 2-O-alpha-mannosyl-D-glycerate transport via diffusion (extracellular to periplasm) (MANGLYCtex)
   2(alpha-D-Mannosyl)-D-glycerate [extracellular space] ⇌ 2(alpha-D-Mannosyl)-D-glycerate [periplasm]
   MetaNetX MNXR101395

55. D-mannose transport via diffusion (extracellular to periplasm) (MANtex)
   D-Mannose [extracellular space] ⇌ D-Mannose [periplasm]
   MetaNetX MNXR101402

56. Methanol transport via diffusion (extracellular to periplasm) (MEOHtex)
   Methanol [extracellular space] ⇌ Methanol [periplasm]
   Genes: none (spontaneous)
   Rhea 34871, 34872; MetaNetX MNXR101464

57. D-methionine transport via diffusion (extracellular to periplasm) (METDtex)
   D-Methionine [extracellular space] ⇌ D-Methionine [periplasm]
   Rhea 34911, 34912; MetaNetX MNXR101473

58. L-methionine transport via diffusion (extracellular to periplasm) (METtex)
   L-Methionine [extracellular space] ⇌ L-Methionine [periplasm]
   MetaNetX MNXR101493

59. S-methyl-L-methionine transport via diffusion (extracellular to periplasm) (MMETtex)
   S-Methyl-L-methionine [extracellular space] ⇌ S-Methyl-L-methionine [periplasm]
   MetaNetX MNXR101659

60. Nicotinic acid transport via diffusion (extracellular to periplasm) (NACtex)
   Nicotinate [extracellular space] ⇌ Nicotinate [periplasm]
   MetaNetX MNXR101808

61. Ammonia transport via diffusion (extracellular to periplasm) (NH4tex)
   Ammonium [extracellular space] ⇌ Ammonium [periplasm]
   Genes: none (spontaneous)
   Rhea 28747, 28748; MetaNetX MNXR101950

62. Nickel transport via diffusion (extracellular to periplasm) (NI2tex)
   Nickel [extracellular space] ⇌ Nickel [periplasm]
   Rhea 29831, 29832; MetaNetX MNXR101958

63. Nitrite transport via diffusion (extracellular to periplasm) (NO2tex)
   Nitrite [extracellular space] ⇌ Nitrite [periplasm]
   Rhea 28983, 28984; MetaNetX MNXR101912

64. Nitrate transport via diffusion (extracellular to periplasm) (NO3tex)
   Nitrate [extracellular space] ⇌ Nitrate [periplasm]
   Rhea 34923, 34924; MetaNetX MNXR101992

65. Oxygen transport via diffusion (extracellular to periplasm) (O2tex)
   O2 [extracellular space] ⇌ O2 [periplasm]
   Genes: none (spontaneous)
   MetaNetX MNXR102090

66. Phenethylacetaldehyde transport via diffusion (extracellular to periplasm) (PACALDtex)
   Phenylacetaldehyde [extracellular space] ⇌ Phenylacetaldehyde [periplasm]
   MetaNetX MNXR102312

67. Phenethylamine transport via diffusion (extracellular to periplasm) (PEAMNtex)
   Phenethylamine [extracellular space] ⇌ Phenethylamine [periplasm]
   Rhea 29743, 29744; MetaNetX MNXR102462

68. Phosphoenolpyruvate transport via diffusion extracellular to periplasm (PEPtex)
   Phosphoenolpyruvate [extracellular space] ⇌ Phosphoenolpyruvate [periplasm]
   MetaNetX MNXR102494

69. L-phenylalanine transport via diffusion (extracellular to periplasm) (PHEtex)
   L-Phenylalanine [extracellular space] ⇌ L-Phenylalanine [periplasm]
   Rhea 27950, 27951; MetaNetX MNXR102637

70. Propionate transport via diffusion (PPAtex)
   Propionate (n-C3:0) [extracellular space] ⇌ Propionate (n-C3:0) [periplasm]
   MetaNetX MNXR103094

71. L-Prolinylglycine transport via diffusion (extracellular to periplasm) (PROGLYtex)
   L-Prolinylglycine [extracellular space] ⇌ L-Prolinylglycine [periplasm]
   MetaNetX MNXR103191

72. L-proline transport via diffusion (extracellular to periplasm) (PROtex)
   L-Proline [extracellular space] ⇌ L-Proline [periplasm]
   MetaNetX MNXR103213

73. Putrescine transport via diffusion (extracellular to periplasm) (PTRCtex)
   Putrescine [extracellular space] ⇌ Putrescine [periplasm]
   MetaNetX MNXR103339

74. Pyridoxal transport via diffusion (extracellular) (PYDXtex)
   Pyridoxal [extracellular space] ⇌ Pyridoxal [periplasm]
   Rhea 28462, 28463; MetaNetX MNXR103370

75. Ribose transport via diffusion (extracellular to periplasm) (RIBtex)
   D-Ribose [extracellular space] ⇌ D-Ribose [periplasm]
   MetaNetX MNXR104036

76. Salmochelin SX via diffusion extracellular to periplasm (SALCHSXtex)
   Salmochelin-SX [extracellular space] ⇌ Salmochelin-SX [periplasm]
   MetaNetX MNXR104262

77. Selenate transport via diffusion (extracellular to periplasm) (SELtex)
   Selenate [extracellular space] ⇌ Selenate [periplasm]
   Rhea 34887, 34888; MetaNetX MNXR104327

78. Selenite transport via diffusion (extracellular to periplasm) (SLNTtex)
   Selenite [extracellular space] ⇌ Selenite [periplasm]
   Rhea 34891, 34892; MetaNetX MNXR104325

79. Sulfate transport via diffusion (extracellular to periplasm) (SO4tex)
   Sulfate [extracellular space] ⇌ Sulfate [periplasm]
   Rhea 34983, 34984; MetaNetX MNXR104469

80. Sucrose transport transport via diffusion (extracellular to periplasm) (SUCRtex)
   Sucrose [extracellular space] ⇌ Sucrose [periplasm]
   MetaNetX MNXR104641

81. Thiocyanate transport via diffusion (extracellular to periplasm) (TCYNTtex)
   Thiocyanate [extracellular space] ⇌ Thiocyanate [periplasm]
   MetaNetX MNXR104749

82. Tetrathionate transport via diffusion extracellular to periplasm (TETtex)
   Tetrathionate [extracellular space] ⇌ Tetrathionate [periplasm]
   MetaNetX MNXR104796

83. L-threonine transport via diffusion (extracellular to periplasm) (THRtex)
   L-Threonine [extracellular space] ⇌ L-Threonine [periplasm]
   Rhea 35019, 35020; MetaNetX MNXR104852

84. Trimethylamine N-oxide transport via diffusion (extracellular to periplasm) (TMAOtex)
   Trimethylamine N-oxide [extracellular space] ⇌ Trimethylamine N-oxide [periplasm]
   MetaNetX MNXR104882

85. Trimethylamine transport via diffusion (extracellular to periplasm) (TMAtex)
   Trimethylamine [extracellular space] ⇌ Trimethylamine [periplasm]
   MetaNetX MNXR104884

86. Trehalose transport via diffusion (extracellular to periplasm) (TREtex)
   Trehalose [extracellular space] ⇌ Trehalose [periplasm]
   Rhea 17629, 17630; MetaNetX MNXR104933

87. L-tryptophan transport via diffusion (extracellular to periplasm) (TRPtex)
   L-Tryptophan [extracellular space] ⇌ L-Tryptophan [periplasm]
   MetaNetX MNXR104949

88. Tetracycline transport via diffusion (extracellular to periplasm) (TTRCYCtex)
   Tetracycline [extracellular space] ⇌ Tetracycline [periplasm]
   Rhea 35239, 35240; MetaNetX MNXR104976

89. L-tyrosine transport via diffusion (extracellular to periplasm) (TYRtex)
   L-Tyrosine [extracellular space] ⇌ L-Tyrosine [periplasm]
   MetaNetX MNXR105002

90. Uric acid transport (URATEtex)
   Urate [extracellular space] ⇌ Urate [periplasm]

91. Uracil transport via diffusion (extracellular to periplasm) (URAtex)
   Uracil [extracellular space] ⇌ Uracil [periplasm]
   Rhea 27318, 27319; MetaNetX MNXR105147

92. L-valine transport via diffusion (extracellular to periplasm) (VALtex)
   L-Valine [extracellular space] ⇌ L-Valine [periplasm]
   Rhea 29703, 29704; MetaNetX MNXR105190

93. D-xylose transport via diffusion (extracellular to periplasm) (XYLtex)
   D-Xylose [extracellular space] ⇌ D-Xylose [periplasm]
   MetaNetX MNXR105270

Genes: k141_623_32, k141_623_584